Cardiolipin Biosynthesis CL(14:0/i-16:0/i-18:0/24:0) (SMP0203758)

Organism: Homo sapiens
Category: Metabolic

Summary:
Cardiolipin (CL) is an important component of the inner mitochondrial membrane where it constitutes about 20% of the total lipid composition. It is essential for the optimal function of numerous enzymes that are involved in mitochondrial energy metabolism (Wikipedia). Cardiolipin biosynthesis occurs mainly in the mitochondria, but there also exists an alternative synthesis route for CDP-diacylglycerol that takes place in the endoplasmic reticulum. This second route may supplement this pathway. All membrane-localized enzymes are coloured dark green in the image. First, dihydroxyacetone phosphate (or glycerone phosphate) from glycolysis is used by the cytosolic enzyme glycerol-3-phosphate dehydrogenase [NAD(+)] to synthesize sn-glycerol 3-phosphate. Second, the mitochondrial outer membrane enzyme glycerol-3-phosphate acyltransferase esterifies an acyl-group to the sn-1 position of sn-glycerol 3-phosphate to form 1-acyl-sn-glycerol 3-phosphate (lysophosphatidic acid or LPA). Third, the enzyme 1-acyl-sn-glycerol-3-phosphate acyltransferase converts LPA into phosphatidic acid (PA or 1,2-diacyl-sn-glycerol 3-phosphate) by esterifying an acyl-group to the sn-2 position of the glycerol backbone. PA is then transferred to the inner mitochondrial membrane to continue cardiolipin synthesis. Fourth, magnesium-dependent phosphatidate cytidylyltransferase catalyzes the conversion of PA into CDP-diacylglycerol. Fifth, CDP-diacylglycerol--glycerol-3-phosphate 3-phosphatidyltransferase synthesizes phosphatidylglycerophosphate (PGP). Sixth, phosphatidylglycerophosphatase and protein-tyrosine phosphatase dephosphorylates PGP to form phosphatidylglycerol (PG). Last, cardiolipin synthase catalyzes the synthesis of cardiolipin by transferring a phosphatidyl group from a second CDP-diacylglycerol to PG. It requires a divalent metal cation cofactor.

References:
PMID 16678169, PMID 21173190, PMID 22409430, PMID 18238778, PMID 16460752, PMID 24549054, PMID 7772607, PMID 14702039, PMID 17974005